# Integrated stress response (ISR) signaling pathway - Bradyrhizobium sp. CCGE-LA001
KEGG pathway brc04156
Organism: Bradyrhizobium sp. CCGE-LA001 (Prokaryotes > Bacteria > Alphaproteobacteria > Bradyrhizobium)
Derived from the reference map by orthology, which does not show that the pathway is active here.
Only part of this genome's gene assignments is listed here.
Class: Cellular Processes > Cell growth and death

Genes:
- dnaK (BCCGELA001_00750): molecular chaperone DnaK [K04043]
- groEL (BCCGELA001_06200): molecular chaperone GroEL [K04077; EC 5.6.1.7]
- groEL (BCCGELA001_23950): molecular chaperone GroEL [K04077; EC 5.6.1.7]
- groEL (BCCGELA001_26415): molecular chaperone GroEL [K04077; EC 5.6.1.7]
- groEL (BCCGELA001_28840): molecular chaperone GroEL [K04077; EC 5.6.1.7]
- BCCGELA001_05435: molecular chaperone HtpG [K04079]
- BCCGELA001_04940: gamma-glutamylcyclotransferase [K07232; EC 4.3.2.7]
- BCCGELA001_33250: tRNA-Met [K14230]
